VcorneaeATCC50505 (maureencarey/paradigm): genome-scale metabolic model of an organism or community that the file does not name
File gf_VcorneaeATCC50505.xml in the GitHub repository maureencarey/paradigm.

The model has 724 reactions, 757 metabolites and 159 genes. Metabolites by compartment: cytosol 602, extracellular space 143, periplasm 9, mitochondrion 1, chloroplast 1, extracellular 1.
The model file names no subsystems; reactions are grouped by the subsystem or pathway that their identifiers have in BiGG, VMH, KEGG or MetaCyc, so a group may be only a fragment of its pathway.

Subsystems (reactions, genes):
- Exchange and demand reactions: 142, 0
- Transport: 106, 19
- Transport, extracellular: 56, 4
- Reactions with no subsystem: 48, 19
- Glycerophospholipid metabolism: 42, 9
- Nucleotide Salvage Pathway: 30, 13
- Cofactor and Prosthetic Group Biosynthesis: 23, 16
- tRNA charging: 20, 24
- Alternate Carbon Metabolism: 18, 11
- Tyrosine, Tryptophan, and Phenylalanine Metabolism: 16, 0
- Cell Envelope Biosynthesis: 15, 7
- Glycolysis / Gluconeogenesis: 14, 14
- Pentose phosphate pathway: 11, 7
- Glycerolipid metabolism: 9, 3
- Phospholipid Biosynthesis: 9, 8
- Fatty acid activation: 8, 1
- Transport, Inner Membrane: 8, 2
- Oxidative Phosphorylation: 6, 7
- Fatty acid biosynthesis: 6, 2
- Glycine and Serine Metabolism: 5, 2
- Cysteine Metabolism: 4, 6
- Alanine and Aspartate Metabolism: 4, 1
- Fatty Acid Metabolism: 4, 1
- Valine, leucine, and isoleucine metabolism: 4, 1
- Nucleotide Metabolism: 3, 3
- Pyruvate metabolism: 3, 2
- Purine and Pyrimidine Biosynthesis: 3, 5
- Glutathione metabolism: 3, 1
- Nucleotides: 3, 3
- Fructose and mannose metabolism: 3, 3
- Valine, leucine and isoleucine degradation: 3, 1
- One carbon pool by folate: 3, 1
- Folate biosynthesis: 3, 1
- Energy Metabolism: 3, 0
- Wood Ljungadhl Pathway: 3, 0
- Methylglyoxal Metabolism: 2, 1
- Biomass and maintenance functions: 2, 4
- Aminosugars metabolism: 2, 2
- Glutamate metabolism: 2, 2
- Nitrogen metabolism: 2, 1
- Starch and sucrose metabolism: 2, 2
- Lipid & Cell Wall Metabolism: 2, 2
- Sterol Metabolism: 2, 1
- Methionine Metabolism: 2, 1
- Other Amino Acid Metabolism: 2, 2
- Anaplerotic Reactions: 2, 1
- Central Metabolism: 2, 1
- Vitamin B6 metabolism: 2, 0
- Folate Metabolism: 1, 1
- iron metabolism: 1, 1
- Gluconeogenesis: 1, 1
- Glycerolipid Synthesis: 1, 1
- ATP-driven transport: 1, 1
- Lipids: 1, 1
- ROS Detoxification: 1, 1
- Cofactor and Prosthetic Group Metabolism: 1, 2
- Lipopolysaccharide Biosynthesis / Recycling: 1, 2
- Pentose and glucuronate interconversions: 1, 1
- Riboflavin metabolism: 1, 1
- Xylose Metabolism: 1, 1
- Glycogen and sucrose metabolism: 1, 1
- Transport, chloroplast: 1, 1
- Transport, mitochondria: 1, 1
- Amino sugar and nucleotide sugar metabolism: 1, 1
- Carbohydrates and related molecules: 1, 1
- Phosphate and sulfur: 1, 1
- Complex Alcohol Metabolism: 1, 1
- Purine metabolism: 1, 1
- Phospholipid Metabolism: 1, 1
- Sphingolipid metabolism: 1, 2
- Pyrimidine metabolism: 1, 1
- Quinone Biosynthesis: 1, 1
- Glycine, serine and threonine metabolism: 1, 1
- Phenylalanine metabolism: 1, 1
- Nitrite metabolism: 1, 1
- Arginine and proline metabolism: 1, 2
- Fatty Acid Degradation: 1, 1
- Lipid Metabolism: 1, 1
- Translation: 1, 1
- N-Glycan biosynthesis: 1, 1
- Alternate Carbon, Butanediol Metabolism: 1, 3
- Amino acids and related molecules: 1, 1
- Selenoamino acid metabolism: 1, 0
- Redox Metabolism: 1, 0
- Fatty acid synthesis: 1, 0
- Pyruvate metabolism;Glyoxylate metabolism: 1, 0
- Glycolysis/Gluconeogensis/Butanoate metabolism: 1, 0
- Galactose metabolism: 1, 0
- Phosphoglycerolipid metabolism: 1, 0
- Intracellular demand: 1, 0
- Phenylalanine, tyrosine and tryptophan biosynthesis: 1, 0
- Pyruvate Met: 1, 0
- Photorespiration/Glyoxylate Degredation: 1, 0
- Histidine metabolism: 1, 0
- Citric Acid Cycle: 1, 0
- Amino acid metabolism: Cysteine and Methionine metabolism: 1, 0
- Glyoxylate Metabolism: 1, 0
- Calvin cycle/Pentose phosphate pathway: 1, 0
- TCA cycle: 1, 0
- Inorganic Ion Transport and Metabolism: 1, 0
- Sulfur metabolism: 1, 0
- Secondary transporters: 1, 0
- Pyridoxine Metabolism: 1, 0
- Cofactor biosynthesis: Riboflavin biosynthesis: 1, 0
- Butanoate metabolism: 1, 0

Biomass reaction generic_biomass: 0.1364 L-Alanine + 0.1349 L-Arginine + 0.6245 L-Asparagine + 0.2994 L-Aspartate + 60.01 ATP + 0.0674 L-Cysteine + 0.1353 L-Glutamine + 0.3505 L-Glutamate + 0.1827 Glycine + 0.1063 L-Histidine + 0.3566 L-Isoleucine + 0.3405 L-Leucine + 0.5124 L-Lysine + 0.1019 L-Methionine + 0.1823 L-Phenylalanine + 0.1085 L-Proline + 0.3055 L-Serine + 0.2045 L-Threonine + 0.02095 L-Tryptophan + 0.1379 L-Tyrosine + 0.203 L-Valine => 59.81 ADP + biomass + 59.81 H+ + 59.806 Phosphate

Biomass reaction protein aggregate reaction for biomass: 0.1364 L-Alanyl-tRNA(Ala) + 0.1349 L-Arginyl-tRNA(Arg) + 0.6245 L-Asparaginyl-tRNA(Asn) + 0.2994 L-Aspartyl-tRNA(Asp) + 0.0674 L-Cysteinyl-tRNA(Cys) + 0.1 N Formylmethionyl tRNA + 0.1353 L-Glutaminyl-tRNA(Gln) + 0.3505 L-Glutamyl-tRNA(Glu) + 0.1827 Glycyl-tRNA(Gly) + 0.1063 L-Histidyl-tRNA(His) + 0.3566 L-Isoleucyl-tRNA(Ile) + 0.3405 L-Leucyl-tRNA(Leu) + 0.5124 L-Lysine-tRNA (Lys) + 0.1019 L-Methionyl-tRNA (Met) + 0.1823 L-Phenylalanyl-tRNA(Phe) + 0.1085 L-Prolyl-tRNA(Pro) + 0.3055 L-Seryl-tRNA(Ser) + 0.2045 L-Threonyl-tRNA(Thr) + 0.02095 L-Tryptophanyl-tRNA(Trp) + 0.1379 L-Tyrosyl-tRNA(Tyr) + 0.203 L-Valyl-tRNA(Val) => protein